Escherichia_8 (cgj-tang/MAMBO_MCMC_run): Biosynthesis of unsaturated fatty acids
Organism: Escherichia coli O157:H7 str. EC4024
10 reactions and 2 genes.
The model file names no subsystems; reactions are grouped by the subsystem or pathway that their identifiers have in BiGG, VMH, KEGG or MetaCyc, so a group may be only a fragment of its pathway.

1. rxn11726, EC 3.1.2.-
   H2O + (7Z,10Z,13Z,16Z)-Docosatetraenoyl-CoA <=> CoA + 2 H+ + Adrenic acid  (cytosol_0)
   Genes: (fig|444454.5.peg.1967) or (fig|444454.5.peg.4873)

2. rxn11723, EC 3.1.2.-
   H2O + Nervonoyl-CoA <=> CoA + 2 H+ + Nervonic acid  (cytosol_0)
   Genes: (fig|444454.5.peg.4873) or (fig|444454.5.peg.1967)

3. rxn11724, EC 3.1.2.-
   H2O + (7Z,10Z,13Z,16Z,19Z)-Docosapentaenoyl-CoA <=> CoA + 2 H+ + Docosapentaenoic acid  (cytosol_0)
   Genes: (fig|444454.5.peg.1967) or (fig|444454.5.peg.4873)

4. rxn11721, EC 3.1.2.-
   H2O + Icosenoyl-CoA <=> CoA + 2 H+ + Icosenoic acid  (cytosol_0)
   Genes: (fig|444454.5.peg.4873) or (fig|444454.5.peg.1967)

5. rxn11719, EC 3.1.2.-
   H2O + Behenoyl-CoA <=> CoA + H+ + Docosanoate  (cytosol_0)
   Genes: (fig|444454.5.peg.4873) or (fig|444454.5.peg.1967)

6. rxn11722, EC 3.1.2.-
   H2O + Docosenoyl-CoA <=> CoA + 2 H+ + Erucic acid  (cytosol_0)
   Genes: (fig|444454.5.peg.1967) or (fig|444454.5.peg.4873)

7. rxn11801, EC 3.1.2.-
   H2O + (13Z,16Z)-Docosadi-13,16-enoyl-CoA <=> CoA + 2 H+ + 13,16-Docosadienoic acid  (cytosol_0)
   Genes: (fig|444454.5.peg.1967) or (fig|444454.5.peg.4873)

8. rxn11727, EC 3.1.2.-
   H2O + (11Z,14Z,17Z)-Icosatrienoyl-CoA <=> CoA + 2 H+ + ETA  (cytosol_0)
   Genes: (fig|444454.5.peg.1967) or (fig|444454.5.peg.4873)

9. rxn11720, EC 3.1.2.-
   H2O + Lignoceroyl-CoA <=> CoA + 2 H+ + tetracosanoate  (cytosol_0)
   Genes: (fig|444454.5.peg.1967) or (fig|444454.5.peg.4873)

10. rxn11725, EC 3.1.2.-
   H2O + (11Z,14Z)-Icosadienoyl-CoA <=> CoA + 2 H+ + Icosadienoic acid  (cytosol_0)
   Genes: (fig|444454.5.peg.4873) or (fig|444454.5.peg.1967)